One subsystem of AGORA2 Salmonella enterica subsp enterica serovar Typhi str CR0044, a genome-scale metabolic model of Salmonella enterica subsp enterica serovar Typhi str CR0044, version 2.01: 16 reactions and 26 genes.

1. 5-Hydroxy-L-Tryptophan Decarboxy-Lyase, EC 4.1.1.28
   5-hydroxy-L-tryptophan + H+ → CO2 + Serotonin  (cytosol)
   Genes: WP_001005543.1 or Y3Y_RS0118560

2. 5-Hydroxykynurenamine Decarboxy-Lyase, EC 4.1.1.28
   5-hydroxykynurenine + H+ → 5-Hydroxykynurenamine + CO2  (cytosol)
   Genes: WP_001005543.1 or Y3Y_RS0118560

3. Acetyl Coenzyme A C-Acetyltransferase, EC 2.3.1.9
   2 Acetyl-CoA ⇌ Acetoacetyl-CoA + CoA  (cytosol)
   Genes: (WP_000438778.1 or WP_001248124.1 or Y3Y_RS0122155 or Y3Y_RS0103380) or (Y3Y_RS0118460 or Y3Y_RS0103380 or Y3Y_RS0122155 or WP_000665983.1)

4. anthranilate synthase, EC 4.1.3.27
   chorismate + L-glutamine → anthranilate + L-glutamate + H+ + Pyruvate  (cytosol)
   Genes: 1176488.3.2931_2_5.peg or 1176488.3.2932_1.peg

5. anthranilate phosphoribosyltransferase, EC 2.4.2.18
   anthranilate + 5-Phospho-alpha-D-ribose 1-diphosphate → Diphosphate + N-(5-Phospho-D-ribosyl)anthranilate  (cytosol)
   Genes: 1176488.3.2931_2_5.peg

6. phosphoribosylanthranilate isomerase, EC 5.3.1.24
   N-(5-Phospho-D-ribosyl)anthranilate ⇌ 1-(2-Carboxyphenylamino)-1-deoxy-D-ribulose 5-phosphate  (cytosol)
   Genes: 1176488.3.2930_9_6.peg

7. indole-3-glycerol-phosphate synthase, EC 4.1.1.48
   1-(2-Carboxyphenylamino)-1-deoxy-D-ribulose 5-phosphate + H+ → C-(3-Indolyl)-glycerol 3-phosphate + CO2 + H2O  (cytosol)
   Genes: 1176488.3.2930_9_6.peg

8. tryptophan synthase (indoleglycerol phosphate), EC 4.2.1.20
   C-(3-Indolyl)-glycerol 3-phosphate + L-serine → Glyceraldehyde 3-phosphate + H2O + L-tryptophan  (cytosol)
   Genes: 1176488.3.2928_10.peg or 1176488.3.2929_11.peg

9. (1S,2R)-1-C-(indol-3-yl)glycerol 3-phosphate, EC 4.2.1.20
   C-(3-Indolyl)-glycerol 3-phosphate ⇌ Glyceraldehyde 3-phosphate + Indole  (cytosol)
   Genes: (Y3Y_RS0114290 and Y3Y_RS0114285) or Y3Y_RS0114905

10. tryptophan synthase (indole), EC 4.2.1.122, 4.2.1.20
   Indole + L-serine → H2O + L-tryptophan  (cytosol)
   Genes: (Y3Y_RS0114285 and Y3Y_RS0114290) or Y3Y_RS0114905

11. L-Tryptophan Decarboxy-Lyase, EC 4.1.1.28
   H+ + L-tryptophan → CO2 + Tryptamine  (cytosol)
   Genes: WP_001005543.1 or Y3Y_RS0118560

12. anthranilate synthase 2, EC 4.1.3.27
   chorismate + Ammonium → anthranilate + H2O + H+ + Pyruvate  (cytosol)
   Genes: (Y3Y_RS0114305 and Y3Y_RS0114300) or Y3Y_RS0114885

13. 5-(2-Formylethyl)-4,6-dihydroxypicolinate: NADP+ Oxidoreductase
   5-(beta-Formylethyl)-4,6-dihydroxypicolinate + H2O + NADP+ ⇌ 5-(beta-Carboxyethyl)-4,6-dihydroxypicolinate + 2 H+ + NADPH  (cytosol)
   Genes: Y3Y_RS0118265 or WP_001289141.1 or WP_000799940.1

14. 5-(2-Formylethyl)-4,6-dihydroxypicolinate: NAD+ Oxidoreductase
   5-(beta-Formylethyl)-4,6-dihydroxypicolinate + H2O + NAD+ ⇌ 5-(beta-Carboxyethyl)-4,6-dihydroxypicolinate + 2 H+ + NADH  (cytosol)
   Genes: WP_000799940.1 or WP_001289141.1 or Y3Y_RS0118265

15. Catalase, EC 1.11.1.6
   2 3-hydroxyanthranilate + 4 O2 → Cinnavalininate + 2 Hydrogen peroxide + 4 H+ + 2 superoxide  (cytosol)
   Genes: Y3Y_RS0105380 or WP_000019093.1 or Y3Y_RS0105390

16. Picolinic Acid Decarboxylase, EC 4.1.1.45
   cis,cis-2-amino-3-(3-oxoprop-1-enyl)but-2-enedioate + H+ → 2-aminomuconate 6-semialdehyde(1-) + CO2  (cytosol)
   Genes: WP_001265689.1

Subsystem: Tryptophan metabolism